One subsystem of SRR22360819_bin.20 (ParkinsonLab/Chicken_microbiome), a genome-scale metabolic model of an organism or community that the file does not name: 3 reactions and 1 gene.

1. Deoxyguanosine:orthophosphate ribosyltransferase, EC 2.4.2.2, 2.4.2.4
   Phosphate + Deoxyguanosine <-> Guanine + deoxyribose-1-phosphate  (cytosol)
   Genes: k141_20910_4548_5846

2. deoxyuridine:orthophosphate 2-deoxy-D-ribosyltransferase, EC 2.4.2.2, 2.4.2.4
   Phosphate + Deoxyuridine <-> Uracil + deoxyribose-1-phosphate  (cytosol)
   Genes: k141_20910_4548_5846

3. Deoxyinosine:orthophosphate ribosyltransferase, EC 2.4.2.2, 2.4.2.4
   Phosphate + Deoxyinosine <-> deoxyribose-1-phosphate + HYXN  (cytosol)
   Genes: k141_20910_4548_5846

Subsystem: guanosine nucleotides degradation III